I46 (AGStecher/OMM12-Resource): adenosine deoxyribonucleotides de novo biosynthesis
Organism: [Clostridium] innocuum
17 reactions and 2 genes.

1. ATP:2'-deoxy-5-hydroxymethylcytidine-5'-diphosphate phosphotransferase (rxn00107_c0), EC 2.7.4.6
   ATP + 2'-Deoxy-5-hydroxymethylcytidine-5'-diphosphate ⇌ ADP + 2'-Deoxy-5-hydroxymethylcytidine-5'-triphosphate  (cytosol)

2. ATP:UDP phosphotransferase (rxn00117_c0), EC 2.7.4.6
   ATP + UDP ⇌ ADP + UTP  (cytosol)

3. ATP:GDP phosphotransferase (rxn00237_c0), EC 2.7.4.6
   ATP + GDP ⇌ ADP + GTP  (cytosol)

4. ATP:nucleoside-diphosphate phosphotransferase (rxn00238_c0), EC 2.7.4.6
   ATP + NDP ⇌ ADP + NTP  (cytosol)

5. ATP:CDP phosphotransferase (rxn00409_c0), EC 2.7.4.6
   ATP + CDP ⇌ ADP + CTP  (cytosol)

6. ATP:IDP phosphotransferase (rxn00515_c0), EC 2.7.4.6
   ATP + IDP ⇌ ADP + ITP  (cytosol)

7. ATP:dTDP phosphotransferase (rxn01512_c0), EC 2.7.4.6
   ATP + dTDP ⇌ ADP + TTP  (cytosol)

8. ATP:dIDP phosphotransferase (rxn02517_c0), EC 2.7.4.6
   ATP + dIDP ⇌ ADP + dITP  (cytosol)

9. ATP:dADP phosphotransferase (rxn00839_c0), EC 2.7.4.6
   ATP + dADP ⇌ ADP + dATP  (cytosol)

10. ATP:dGDP phosphotransferase (rxn01353_c0), EC 2.7.4.6
   ATP + dGDP ⇌ ADP + dGTP  (cytosol)

11. ATP:dCDP phosphotransferase (rxn01673_c0), EC 2.7.4.6
   ATP + dCDP ⇌ ADP + dCTP  (cytosol)

12. ATP:dUDP phosphotransferase (rxn01678_c0), EC 2.7.4.6
   ATP + dUDP ⇌ ADP + dUTP  (cytosol)

13. 2'-Deoxyadenosine 5'-diphosphate:oxidized-thioredoxin 2'-oxidoreductase (rxn05231_c0), EC 1.17.4.1
   ADP + trdrd → H2O + dADP + trdox  (cytosol)
   Genes: QQR25470_1 and QQR25471_1

14. 2'-Deoxyribonucleoside diphosphate:oxidized-thioredoxin 2'-oxidoreductase (rxn06641_c0), EC 1.17.4.1
   H2O + trdox + 2'-Deoxyribonucleoside diphosphate ⇌ trdrd + Ribonucleoside diphosphate  (cytosol)
   Genes: QQR25470_1 and QQR25471_1

15. 2'-Deoxyguanosine 5'-diphosphate:oxidized-thioredoxin 2'-oxidoreductase (rxn05233_c0), EC 1.17.4.1
   GDP + trdrd → H2O + dGDP + trdox  (cytosol)
   Genes: QQR25470_1 and QQR25471_1

16. 2'-Deoxyuridine 5'-diphosphate:oxidized-thioredoxin 2'-oxidoreductase (rxn06075_c0), EC 1.17.4.1
   UDP + trdrd → H2O + dUDP + trdox  (cytosol)
   Genes: QQR25470_1 and QQR25471_1

17. 2'-Deoxycytidine diphosphate:oxidized-thioredoxin 2'-oxidoreductase (rxn06076_c0), EC 1.17.4.1
   CDP + trdrd → H2O + dCDP + trdox  (cytosol)
   Genes: QQR25470_1 and QQR25471_1

Genes: QQR25470_1, QQR25471_1